One subsystem of 1496.5990.PATRIC.KEGGprot.bhi (csbl/cdifficile_diet_interactions), a genome-scale metabolic model of an organism or community that the file does not name: 3 reactions and 5 genes.
The model file names no subsystems; reactions are grouped by the subsystem or pathway that their identifiers have in BiGG, VMH, KEGG or MetaCyc, so a group may be only a fragment of its pathway.
Identifiers like cdf:CD630_34630 are KEGG genes, often of other species, which seem to stand in for this genome's matching genes.

1. ALAR, EC 5.1.1.1
   L-Alanine <=> D-Alanine  (cytosol)
   Genes: cdf:CD630_34630

2. ALAALAr, EC 6.3.2.4
   ATP + 2 D-Alanine => ADP + Phosphate + H+ + Ala-Ala  (cytosol)
   Genes: mmn:midi_01206 or cdf:CD630_14080

3. D-Alanine:poly(ribitol phosphate) ligase (AMP-forming), EC 6.1.1.13
   (Ribitol phosphate)n + ATP + D-Alanine <=> O-D-Alanyl-poly(ribitol phosphate) + PPi + AMP + H+  (cytosol)
   Genes: cdc:CD196_2697 or cdc:CD196_2695

Genes: mmn:midi_01206, cdf:CD630_14080, cdc:CD196_2697, cdc:CD196_2695, cdf:CD630_34630

Subsystem: D-Alanine metabolism